PWY-8427 in an organism or community that the file does not name
Subsystem of Oscillatoria-nigro-viridis (paromita98/RECONSTRUCTION-OF-GENOME-SCALE-METABOLIC-MODEL), a genome-scale metabolic model of an organism or community that the file does not name. It holds 25 reactions and 1 gene.

- (R)-3-Hydroxybutanoyl-[acyl-carrier protein] -> H2O + But-2-enoyl-[acyl-carrier protein] in the cytosol. (3R)-3-Hydroxybutanoyl-[acyl-carrier-protein] hydro-lyase (EC 4.2.1.59, 4.2.1.58, 4.2.1.60, 4.2.1.61), no gene assigned. KEGG R04428; MetaNetX MNXR94886.
- (R)-3-Hydroxyacyl-[acyl-carrier protein] <-> H2O + But-2-enoyl-[acyl-carrier protein] in the cytosol. 3-hydroxyacyl-[acyl-carrier-protein] dehydratase (n-C4:0) (EC 4.2.1.59, 4.2.1.58, 4.2.1.60, 4.2.1.61), no gene assigned.
- D-3-Hydroxyhexanoyl-[acp] <-> H2O + (2E)-Hexenoyl-[acp] in the cytosol. (3R)-3-Hydroxybutanoyl-[acyl-carrier-protein] hydro-lyase (EC 2.3.1.86), no gene assigned. KEGG R04954; MetaNetX MNXR94887.
- R-3-hydroxypalmitoyl-acyl-carrierprotein- <-> H2O + (2E)-Hexadecenoyl-[acp] in the cytosol. (3R)-3-Hydroxypalmitoyl-[acyl-carrier-protein] hydro-lyase (EC 2.3.1.86), no gene assigned. KEGG R04544; MetaNetX MNXR94881.
- (R)-3-Hydroxyoctanoyl-[acyl-carrier protein] -> H2O + (2E)-Octenoyl-[acp] in the cytosol. (3R)-3-Hydroxybutanoyl-[acyl-carrier-protein] hydro-lyase (EC 2.3.1.86), no gene assigned. KEGG R04537; MetaNetX MNXR94888.
- HMA <-> H2O + (2E)-Tetradecenoyl-[acp] in the cytosol. (3R)-3-Hydroxypalmitoyl-[acyl-carrier-protein] hydro-lyase (EC 2.3.1.86), no gene assigned. KEGG R04568; MetaNetX MNXR94879.
- NADP + R-3-hydroxypalmitoyl-acyl-carrierprotein- <-> H+ + NADPH + 3-oxohexadecanoyl-acp in the cytosol. (3R)-3-Hydroxypalmitoyl-[acyl-carrier-protein]:NADP+ oxidoreductase (EC 1.1.1.100), encoded by NC_019729_1_5991092_5991823. KEGG R04543; MetaNetX MNXR94946.
- NADP + D-3-Hydroxyhexanoyl-[acp] <-> H+ + NADPH + 3-Oxohexanoyl-[acp] in the cytosol. (3R)-3-Hydroxyhexanoyl-[acyl-carrier-protein]:NADP+ oxidoreductase (EC 1.1.1.100), encoded by NC_019729_1_5991092_5991823. KEGG R04953; MetaNetX MNXR94952.
- H+ + NADPH + 3-oxodecanoyl-acp -> NADP + (R)-3-Hydroxydecanoyl-[acyl-carrier protein] in the cytosol. (3R)-3-Hydroxydecanoyl-[acyl-carrier-protein]:NADP+ oxidoreductase (EC 1.1.1.100), encoded by NC_019729_1_5991092_5991823. KEGG R04534; MetaNetX MNXR94941.
- (R)-3-Hydroxydecanoyl-[acyl-carrier protein] <-> H2O + (2E)-Decenoyl-[acp] in the cytosol. (3R)-3-Hydroxybutanoyl-[acyl-carrier-protein] hydro-lyase (EC 2.3.1.86), no gene assigned. KEGG R04535; MetaNetX MNXR94876.
- NADP + (R)-3-Hydroxybutanoyl-[acyl-carrier protein] <-> H+ + NADPH + Acetoacetyl-ACP in the cytosol. (3R)-3-Hydroxybutanoyl-[acyl-carrier protein]:NADP+ oxidoreductase (EC 1.1.1.100), encoded by NC_019729_1_5991092_5991823. KEGG R04533; MetaNetX MNXR94951.
- NADP + D-3-Hydroxydodecanoyl-[acp] <-> H+ + NADPH + 3-oxododecanoyl-acp in the cytosol. (3R)-3-Hydroxydodecanoyl-[acyl-carrier-protein]:NADP+ oxidoreductase (EC 1.1.1.100), encoded by NC_019729_1_5991092_5991823. KEGG R04964; MetaNetX MNXR94942.
- NADP + (R)-3-Hydroxyoctanoyl-[acyl-carrier protein] <-> H+ + NADPH + 3-oxooctanoyl-acp in the cytosol. (3R)-3-Hydroxyoctanoyl-[acyl-carrier-protein]:NADP+ oxidoreductase (EC 1.1.1.100), encoded by NC_019729_1_5991092_5991823. KEGG R04536; MetaNetX MNXR94953.
- NADP + HMA <-> H+ + NADPH + 3-oxotetradecanoyl-acp in the cytosol. (3R)-3-Hydroxytetradecanoyl-[acyl-carrier-protein]:NADP+ oxidoreductase (EC 1.1.1.100), encoded by NC_019729_1_5991092_5991823. KEGG R04566; MetaNetX MNXR94944.
- R-3-hydroxypalmitoyl-acyl-carrierprotein- <-> H2O + 2-Hexadecenoyl-[acyl-carrier protein] in the cytosol. (3R)-3-Hydroxypalmitoyl-[acyl-carrier protein] hydro-lyase (EC 4.2.1.59, 4.2.1.58, 4.2.1.60, 4.2.1.61), no gene assigned.
- H+ + NADPH + 3-oxo-cis-dodec-5-enoyl-[acyl-carrier protein] <-> NADP + (R)-3-hydroxy-cis-dodec-5-enoyl-[acyl-carrier protein] in the cytosol. 3-oxoacyl-[acyl-carrier-protein] reductase (n-C12:1) (EC 1.1.1.100), encoded by NC_019729_1_5991092_5991823.
- (R)-3-hydroxy-cis-dodec-5-enoyl-[acyl-carrier protein] -> H2O + trans-3-cis-5-dodecenoyl-[acyl-carrier protein] in the cytosol. 3-hydroxyacyl-[acyl-carrier-protein] dehydratase (n-C12:1) (EC 4.2.1.59, 4.2.1.58, 4.2.1.60, 4.2.1.61), no gene assigned.
- H+ + NADPH + 3-oxo-cis-myristol-7-eoyl-[acyl-carrier protein] <-> NADP + (R)-3-hydroxy-cis-myristol-7-eoyl-[acyl-carrier protein] in the cytosol. 3-oxoacyl-[acyl-carrier-protein] reductase (n-C14:1) (EC 1.1.1.100), encoded by NC_019729_1_5991092_5991823.
- (R)-3-hydroxy-cis-myristol-7-eoyl-[acyl-carrier protein] -> H2O + trans-3-cis-7-myristoleoyl-[acyl-carrier protein] in the cytosol. 3-hydroxyacyl-[acyl-carrier-protein] dehydratase (n-C14:1) (EC 4.2.1.59, 4.2.1.58, 4.2.1.60, 4.2.1.61), no gene assigned.
- H+ + NADPH + 3-oxo-cis-palm-9-eoyl-[acyl-carrier protein] <-> NADP + (R)-3-hydroxy-cis-palm-9-eoyl-[acyl-carrier protein] in the cytosol. 3-oxoacyl-[acyl-carrier-protein] reductase (n-C16:1) (EC 1.1.1.100), encoded by NC_019729_1_5991092_5991823.
- (R)-3-hydroxy-cis-palm-9-eoyl-[acyl-carrier protein] -> H2O + trans-3-cis-9-palmitoleoyl-[acyl-carrier protein] in the cytosol. 3-hydroxyacyl-[acyl-carrier-protein] dehydratase (n-C16:1) (EC 4.2.1.59, 4.2.1.58, 4.2.1.60, 4.2.1.61), no gene assigned.
- H+ + NADPH + 3-Oxooctadecanoyl-[acyl-carrier protein] <-> NADP + R-3-Hydroxyoctadecanoyl-acyl-carrierprotein- in the cytosol. 3-oxoacyl-[acyl-carrier-protein] reductase (n-C18:0) (EC 1.1.1.100), encoded by NC_019729_1_5991092_5991823.
- R-3-Hydroxyoctadecanoyl-acyl-carrierprotein- -> H2O + trans-octadec-2-enoyl-[acyl-carrier protein] in the cytosol. 3-hydroxyacyl-[acyl-carrier-protein] dehydratase (n-C18:0) (EC 4.2.1.59, 4.2.1.58, 4.2.1.60, 4.2.1.61), no gene assigned. KEGG R07764; MetaNetX MNXR94883.
- H+ + NADPH + 3-oxo-cis-vacc-11-enoyl-[acyl-carrier protein] <-> NADP + (R)-3-hydroxy-cis-vacc-11-enoyl-[acyl-carrier protein] in the cytosol. 3-oxoacyl-[acyl-carrier-protein] reductase (n-C18:1) (EC 1.1.1.100), encoded by NC_019729_1_5991092_5991823.
- (R)-3-hydroxy-cis-vacc-11-enoyl-[acyl-carrier protein] -> H2O + trans-3-cis-11-vacceoyl-[acyl-carrier protein] in the cytosol. 3-hydroxyacyl-[acyl-carrier-protein] dehydratase (n-C18:1) (EC 4.2.1.59, 4.2.1.58, 4.2.1.60, 4.2.1.61), no gene assigned.